# Nucleotide metabolism - Weissella confusa
KEGG pathway wcf01232
Organism: Weissella confusa (Prokaryotes > Bacteria > Bacilli > Weissella)
Projected from a reference pathway through KEGG orthologs, so not all of it need apply to this organism.
Class: Pathway map

Deoxyribonucleotide biosynthesis, ADP/GDP/CDP/UDP => dATP/dGTP/dCTP/dUTP (module M00053, complete in this genome)
(1) ADP => dADP. dADP + Thioredoxin disulfide + H2O <=> Thioredoxin + ADP (R02017, EC 1.17.4.1). Catalysed by ribonucleoside-diphosphate reductase alpha chain: C6P13_03045; ribonucleoside-diphosphate reductase beta chain: C6P13_03050.
(2) dADP <=> dATP. ATP + dADP <=> ADP + dATP (R01137, EC 2.7.4.6). Catalysed by nucleoside-diphosphate kinase: C6P13_05255.
(3) New starting compound: GDP => dGDP. dGDP + Thioredoxin disulfide + H2O <=> GDP + Thioredoxin (R02019, EC 1.17.4.1). Catalysed by ribonucleoside-diphosphate reductase alpha chain: C6P13_03045; ribonucleoside-diphosphate reductase beta chain: C6P13_03050.
(4) dGDP <=> dGTP. ATP + dGDP <=> ADP + dGTP (R01857, EC 2.7.4.6). Catalysed by nucleoside-diphosphate kinase: C6P13_05255.
(5) New starting compound: CDP => dCDP. dCDP + Thioredoxin disulfide + H2O <=> Thioredoxin + CDP (R02024, EC 1.17.4.1). Catalysed by ribonucleoside-diphosphate reductase alpha chain: C6P13_03045; ribonucleoside-diphosphate reductase beta chain: C6P13_03050.
(6) dCDP <=> dCTP. ATP + dCDP <=> ADP + dCTP (R02326, EC 2.7.4.6). Catalysed by nucleoside-diphosphate kinase: C6P13_05255.
(7) New starting compound: UDP <=> dUDP. dUDP + Thioredoxin disulfide + H2O <=> Thioredoxin + UDP (R02018, EC 1.17.4.1). Catalysed by ribonucleoside-diphosphate reductase alpha chain: C6P13_03045; ribonucleoside-diphosphate reductase beta chain: C6P13_03050.
(8) dUDP <=> dUTP. ATP + dUDP <=> ADP + dUTP (R02331, EC 2.7.4.6). Catalysed by nucleoside-diphosphate kinase: C6P13_05255.

Pyrimidine deoxyribonucleotide biosynthesis, UDP => dTTP (module M00938, complete in this genome)
(1) UDP <=> dUDP. Reaction R02018 (C6P13_03045, C6P13_03050), as in step 7 of module M00053.
(2) dUDP <=> dUTP. Reaction R02331 (C6P13_05255), as in step 8 of module M00053.
(3) dUTP => dUMP. dUTP + H2O <=> dUMP + Diphosphate (R02100, EC 3.6.1.23). Catalysed by dUTP diphosphatase: C6P13_02065.
(4) dUMP => dTMP. dUMP + 5,10-Methylenetetrahydrofolate <=> Dihydrofolate + dTMP (R02101, EC 2.1.1.45). Catalysed by thymidylate synthase: C6P13_10190.
(5) dTMP => dTDP. ATP + dTMP <=> ADP + dTDP (R02094, EC 2.7.4.9). Catalysed by dTMP kinase: C6P13_01410.
(6) dTDP <=> dTTP. ATP + dTDP <=> ADP + dTTP (R02093, EC 2.7.4.6). Catalysed by nucleoside-diphosphate kinase: C6P13_05255.

Guanine ribonucleotide biosynthesis, IMP => GDP,GTP (module M00050, complete in this genome)
(1) IMP => Xanthosine 5'-phosphate. IMP + NAD+ + H2O <=> Xanthosine 5'-phosphate + NADH + H+ (R01130, EC 1.1.1.205). Catalysed by IMP dehydrogenase: C6P13_04000, C6P13_04005.
(2) Xanthosine 5'-phosphate => GMP. ATP + Xanthosine 5'-phosphate + Ammonia <=> AMP + Diphosphate + GMP (R01230, EC 6.3.5.2). Catalysed by GMP synthase (glutamine-hydrolysing): C6P13_00260. Alternatively: ATP + Xanthosine 5'-phosphate + L-Glutamine + H2O <=> AMP + Diphosphate + GMP + L-Glutamate (R01231, EC 6.3.5.2). Catalysed by GMP synthase (glutamine-hydrolysing): C6P13_00260.
(3) GMP <=> GDP. ATP + GMP <=> ADP + GDP (R00332, EC 2.7.4.8). Catalysed by guanylate kinase: C6P13_02805, C6P13_09235.
(4) GDP <=> GTP. ATP + GDP <=> ADP + GTP (R00330, EC 2.7.4.6). Catalysed by nucleoside-diphosphate kinase: C6P13_05255.

Pyrimidine ribonucleotide biosynthesis, UMP => UDP/UTP,CDP/CTP (module M00052, complete in this genome)
(1) UMP <=> UDP. ATP + UMP <=> ADP + UDP (R00158, EC 2.7.4.22). Catalysed by uridylate kinase: C6P13_06535.
(2) UDP <=> UTP. ATP + UDP <=> ADP + UTP (R00156, EC 2.7.4.6). Catalysed by nucleoside-diphosphate kinase: C6P13_05255.
(3) UTP => CTP. ATP + UTP + Ammonia <=> ADP + Orthophosphate + CTP (R00571, EC 6.3.4.2). Catalysed by CTP synthase: C6P13_09325. Alternatively: ATP + UTP + L-Glutamine + H2O <=> ADP + Orthophosphate + CTP + L-Glutamate (R00573, EC 6.3.4.2). Catalysed by CTP synthase: C6P13_09325.
(4) CTP <=> CDP. ATP + CDP <=> ADP + CTP (R00570, EC 2.7.4.6). Catalysed by nucleoside-diphosphate kinase: C6P13_05255.

Adenine ribonucleotide biosynthesis, IMP => ADP,ATP (module M00049, complete in this genome)
(1) IMP => N6-(1,2-Dicarboxyethyl)-AMP. GTP + IMP + L-Aspartate <=> GDP + Orthophosphate + N6-(1,2-Dicarboxyethyl)-AMP (R01135, EC 6.3.4.4). Catalysed by adenylosuccinate synthase: C6P13_08830.
(2) N6-(1,2-Dicarboxyethyl)-AMP => AMP. N6-(1,2-Dicarboxyethyl)-AMP <=> Fumarate + AMP (R01083, EC 4.3.2.2). Catalysed by adenylosuccinate lyase: C6P13_07495.
(3) AMP <=> ADP. ATP + AMP <=> 2 ADP (R00127, EC 2.7.4.3). Catalysed by adenylate kinase: C6P13_01575.
(4) ADP <=> ATP. ATP + NDP <=> ADP + Nucleoside triphosphate (R00331, EC 2.7.4.6). Catalysed by nucleoside-diphosphate kinase: C6P13_05255.

Further reactions
* IMP => Inosine. IMP + H2O <=> Inosine + Orthophosphate (R01126, EC 3.1.3.5). Catalysed by 5'-nucleotidase: C6P13_02100, C6P13_04860.
* AMP => Adenosine. AMP + H2O <=> Adenosine + Orthophosphate (R00183, EC 3.1.3.5). Catalysed by 5'-nucleotidase: C6P13_02100, C6P13_04860.
* GMP => Guanosine. GMP + H2O <=> Guanosine + Orthophosphate (R01227, EC 3.1.3.5). Catalysed by 5'-nucleotidase: C6P13_02100, C6P13_04860.
* Adenine <=> AMP. AMP + Diphosphate <=> Adenine + 5-Phospho-alpha-D-ribose 1-diphosphate (R00190, EC 2.4.2.7). Catalysed by adenine phosphoribosyltransferase: C6P13_06605.
* Adenine => Hypoxanthine. Adenine + H2O <=> Hypoxanthine + Ammonia (R01244, EC 3.5.4.2). Catalysed by adenine deaminase: ade (C6P13_04010).
* Hypoxanthine => IMP. IMP + Diphosphate <=> Hypoxanthine + 5-Phospho-alpha-D-ribose 1-diphosphate (R01132, EC 2.4.2.8). Catalysed by hypoxanthine phosphoribosyltransferase: C6P13_08825, hpt (C6P13_10005).
* GMP => IMP. IMP + Ammonia + NADP+ <=> GMP + NADPH + H+ (R01134, EC 1.7.1.7). Catalysed by GMP reductase: C6P13_08195.
* dGMP => Deoxyguanosine. dGMP + H2O <=> Deoxyguanosine + Orthophosphate (R01968, EC 3.1.3.5). Catalysed by 5'-nucleotidase: C6P13_02100, C6P13_04860.
* Guanine => GMP. GMP + Diphosphate <=> Guanine + 5-Phospho-alpha-D-ribose 1-diphosphate (R01229, EC 2.4.2.22, 2.4.2.8). Catalysed by hypoxanthine phosphoribosyltransferase: C6P13_08825, hpt; xanthine phosphoribosyltransferase: C6P13_09800.
* dGMP <=> dGDP. ATP + dGMP <=> ADP + dGDP (R02090, EC 2.7.4.8). Catalysed by guanylate kinase: C6P13_02805, C6P13_09235.
* Cytosine => Uracil. Cytosine + H2O <=> Uracil + Ammonia (R00974, EC 3.5.4.1). Catalysed by cytosine/creatinine deaminase: C6P13_08160.
* Uracil => UMP. UMP + Diphosphate <=> Uracil + 5-Phospho-alpha-D-ribose 1-diphosphate (R00966, EC 2.4.2.9). Catalysed by uracil phosphoribosyltransferase: C6P13_01190; pyrimidine operon attenuation protein / uracil phosphoribosyltransferase: C6P13_07515.
* UMP => Uridine. UMP + H2O <=> Uridine + Orthophosphate (R00963, EC 3.1.3.5). Catalysed by 5'-nucleotidase: C6P13_02100, C6P13_04860.
* Uridine => UMP. ATP + Uridine <=> ADP + UMP (R00964, EC 2.7.1.48). Catalysed by uridine kinase: C6P13_05305.
* Uridine => UMP. GTP + Uridine <=> GDP + UMP (R00968, EC 2.7.1.48). Catalysed by uridine kinase: C6P13_05305.
* CMP => Cytidine. CMP + H2O <=> Cytidine + Orthophosphate (R00511, EC 3.1.3.5). Catalysed by 5'-nucleotidase: C6P13_02100, C6P13_04860.
* Cytidine => CMP. ATP + Cytidine <=> ADP + CMP (R00513, EC 2.7.1.48). Catalysed by uridine kinase: C6P13_05305.
* CMP <=> CDP. ATP + CMP <=> ADP + CDP (R00512, EC 2.7.4.25). Catalysed by CMP/dCMP kinase: C6P13_06365.
* Cytidine => CMP. GTP + Cytidine <=> GDP + CMP (R00517, EC 2.7.1.48). Catalysed by uridine kinase: C6P13_05305.
* Cytidine => Uridine. Cytidine + H2O <=> Uridine + Ammonia (R01878, EC 3.5.4.5). Catalysed by cytidine deaminase: C6P13_00225.
* dCMP => dUMP. dCMP + H2O <=> dUMP + Ammonia (R01663, EC 3.5.4.12). Catalysed by dCMP deaminase: C6P13_10195.
* dUMP => dUDP. ATP + dUMP <=> ADP + dUDP (R02098, EC 2.7.4.9). Catalysed by dTMP kinase: C6P13_01410.
* dUMP => Deoxyuridine. dUMP + H2O <=> Deoxyuridine + Orthophosphate (R02102, EC 3.1.3.5). Catalysed by 5'-nucleotidase: C6P13_02100, C6P13_04860.
* Deoxyuridine => dUMP. ATP + Deoxyuridine <=> ADP + dUMP (R02099, EC 2.7.1.21). Catalysed by thymidine kinase: C6P13_01165, C6P13_09670.
* dCMP => Deoxycytidine. dCMP + H2O <=> Deoxycytidine + Orthophosphate (R01664, EC 3.1.3.5). Catalysed by 5'-nucleotidase: C6P13_02100, C6P13_04860.
* dCMP <=> dCDP. ATP + dCMP <=> ADP + dCDP (R01665, EC 2.7.4.25). Catalysed by CMP/dCMP kinase: C6P13_06365.
* Deoxycytidine => Deoxyuridine. Deoxycytidine + H2O <=> Deoxyuridine + Ammonia (R02485, EC 3.5.4.5). Catalysed by cytidine deaminase: C6P13_00225.
* dTMP => Thymidine. dTMP + H2O <=> Thymidine + Orthophosphate (R01569, EC 3.1.3.5). Catalysed by 5'-nucleotidase: C6P13_02100, C6P13_04860.
* Thymidine => dTMP. ATP + Thymidine <=> ADP + dTMP (R01567, EC 2.7.1.21). Catalysed by thymidine kinase: C6P13_01165, C6P13_09670.
* Xanthine => Xanthosine 5'-phosphate. Xanthosine 5'-phosphate + Diphosphate <=> Xanthine + 5-Phospho-alpha-D-ribose 1-diphosphate (R02142, EC 2.4.2.22, 2.4.2.8). Catalysed by hypoxanthine phosphoribosyltransferase: C6P13_08825, hpt; xanthine phosphoribosyltransferase: C6P13_09800.
* Xanthosine 5'-phosphate => Xanthosine. Xanthosine 5'-phosphate + H2O <=> Xanthosine + Orthophosphate (R02719, EC 3.1.3.5). Catalysed by 5'-nucleotidase: C6P13_02100, C6P13_04860.
* ATP => dATP. dATP + Thioredoxin disulfide + H2O <=> ATP + Thioredoxin (R02014, EC 1.17.4.2). Catalysed by ribonucleoside-triphosphate reductase (thioredoxin): nrdJ (C6P13_01660).
* GTP => dGTP. dGTP + Thioredoxin disulfide + H2O <=> GTP + Thioredoxin (R02020, EC 1.17.4.2). Catalysed by ribonucleoside-triphosphate reductase (thioredoxin): nrdJ.
* UTP => dUTP. dUTP + Thioredoxin disulfide + H2O <=> UTP + Thioredoxin (R02023, EC 1.17.4.2). Catalysed by ribonucleoside-triphosphate reductase (thioredoxin): nrdJ.
* CTP => dCTP. dCTP + Thioredoxin disulfide + H2O <=> CTP + Thioredoxin (R02022, EC 1.17.4.2). Catalysed by ribonucleoside-triphosphate reductase (thioredoxin): nrdJ.
* XTP => Xanthosine 5'-phosphate. XTP + H2O <=> Xanthosine 5'-phosphate + Diphosphate (R02720, EC 3.6.1.66). Catalysed by XTP/dITP diphosphohydrolase: C6P13_04605, C6P13_06990.
* dIDP <=> dITP. ATP + dIDP <=> ADP + dITP (R03530, EC 2.7.4.6). Catalysed by nucleoside-diphosphate kinase: C6P13_05255.
* dITP => 2'-Deoxyinosine 5'-phosphate. dITP + H2O <=> 2'-Deoxyinosine 5'-phosphate + Diphosphate (R03531, EC 3.6.1.66). Catalysed by XTP/dITP diphosphohydrolase: C6P13_04605, C6P13_06990.
* 2'-Deoxyinosine 5'-phosphate => Deoxyinosine. 2'-Deoxyinosine 5'-phosphate + H2O <=> Deoxyinosine + Orthophosphate (R12958, EC 3.1.3.5). Catalysed by 5'-nucleotidase: C6P13_02100, C6P13_04860.
* IDP <=> ITP. ATP + IDP <=> ADP + ITP (R00722, EC 2.7.4.6). Catalysed by nucleoside-diphosphate kinase: C6P13_05255.
* dAMP <=> dADP. ATP + dAMP <=> ADP + dADP (R01547, EC 2.7.4.3). Catalysed by adenylate kinase: C6P13_01575.
* dAMP => Deoxyadenosine. dAMP + H2O <=> Deoxyadenosine + Orthophosphate (R02088, EC 3.1.3.5). Catalysed by 5'-nucleotidase: C6P13_02100, C6P13_04860.

Modules complete in this genome
* Adenine ribonucleotide biosynthesis, IMP => ADP,ATP (M00049)
* Guanine ribonucleotide biosynthesis, IMP => GDP,GTP (M00050)
* Pyrimidine ribonucleotide biosynthesis, UMP => UDP/UTP,CDP/CTP (M00052)
* Deoxyribonucleotide biosynthesis, ADP/GDP/CDP/UDP => dATP/dGTP/dCTP/dUTP (M00053)
* Pyrimidine deoxyribonucleotide biosynthesis, UDP => dTTP (M00938)
